One subsystem of AGORA2 Salmonella enterica subsp enterica serovar Anatum str 06 0532, a genome-scale metabolic model of Salmonella enterica subsp enterica serovar Anatum str 06 0532, version 2.01: 30 reactions and 32 genes.

reaction | equation | compartment | EC | gene rule | PMID
3-deoxy-D-manno-octulosonic-acid 8-phosphate synthease, reversible | D-Arabinose 5-phosphate + Water + Phosphoenolpyruvate <-> 3-Deoxy-D-manno-octulosonate 8-phosphate + hydrogenphosphate | cytosol | 2.5.1.55 | L089_RS0116470 | -
3-deoxy-manno-octulosonate-8-phosphatase | Water + 3-Deoxy-D-manno-octulosonate 8-phosphate -> 3-Deoxy-D-manno-2-octulosonate + hydrogenphosphate | cytosol | 3.1.3.45 | L089_RS0106240 | -
3-deoxy-manno-octulosonate cytidylyltransferase | CTP + 3-Deoxy-D-manno-2-octulosonate -> CMP-3-deoxy-D-manno-octulosonate + Diphosphate | cytosol | 2.7.7.38 | (WP_000011576.1 or L089_RS0118035) or (WP_000922422.1 or L089_RS0107980) | -
3-deoxy-D-manno-octulosonic acid transferase | CMP-3-deoxy-D-manno-octulosonate + KDO-lipid IV(A) <-> CMP + proton + KDO(2)-lipid IV(A) | cytosol | 2.4.99.13 | - | -
Endotoxin Synthesis (lauroyl transferase) | Dodecanoyl-ACP (n-C12:0ACP) + KDO(2)-lipid IV(A) -> acyl carrier protein + KDO(2)-lipid IV(A) with laurate | cytosol | 2.3.1.- | L089_RS0106655 or L089_RS0115810 or L089_RS0118630 or WP_000163973.1 | -
Endotoxin Synthesis (myristoyl transferase) | KDO(2)-lipid IV(A) with laurate + Myristoyl-ACP (n-C14:0ACP) -> acyl carrier protein + KDO(2)-lipid (A) | cytosol | 2.3.1.- | WP_000448401.1 | -
heptosyltransferase I (LPS core synthesis) | ADP-L-glycero-D-manno-heptose + KDO(2)-lipid (A) -> ADP + proton + heptosyl-kdo2-lipidA | cytosol | 2.4.1.- | L089_RS0111125 | -
heptosyltransferase II (LPS core synthesis) | ADP-L-glycero-D-manno-heptose + heptosyl-kdo2-lipidA -> ADP + proton + heptosyl-heptosyl-kdo2-lipidA | cytosol | 2.4.1.- | L089_RS0111130 | -
LPS heptose kinase I (LPS core synthesis) | ATP + heptosyl-heptosyl-kdo2-lipidA -> ADP + proton + phospho-heptosyl-heptosyl-kdo2-lipidA | cytosol | 2.7.1.166 | L089_RS0111080 | -
heptosyltransferase III (LPS core synthesis) | ADP-L-glycero-D-manno-heptose + phospho-heptosyl-heptosyl-kdo2-lipidA -> ADP + proton + heptosyl-phospho-heptosyl-heptosyl-kdo2-lipidA | cytosol | 2.4.1.- | L089_RS0111070 | -
LPS heptose kinase II (LPS core synthesis) | ATP + heptosyl-phospho-heptosyl-heptosyl-kdo2-lipidA -> ADP + proton + phospho-heptosyl-phospho-heptosyl-heptosyl-kdo2-lipidA | cytosol | 2.7.1.167 | L089_RS0111105 | -
3-deoxy-D-manno-octulosonic acid transferase III (LPS core biosynthesis) | CMP-3-deoxy-D-manno-octulosonate + phospho-heptosyl-phospho-heptosyl-heptosyl-kdo2-lipidA -> CMP + proton + kdo-phospho-heptosyl-phospho-heptosyl-heptosyl-kdo2-lipidA | cytosol | 2.4.99.12 | L089_RS0111110 | -
rhamnosyltransferase I (LPS core biosynthesis) | dTDP-L-rhamnose + kdo-phospho-heptosyl-phospho-heptosyl-heptosyl-kdo2-lipidA -> dTDP + proton + inner core oligosaccharide lipid A (E coli) | cytosol | 2.4.1.- | - | -
glucosyltransferase I (LPS core synthesis) | inner core oligosaccharide lipid A (E coli) + UDPglucose -> glucosyl-inner core oligosaccharide lipid A + proton + UDP | cytosol | 2.4.1.- | L089_RS0111075 | -
galactosyltransferase I (LPS core synthesis) | glucosyl-inner core oligosaccharide lipid A + UDPglucose -> galactosyl-glucosyl-inner core oligosaccharide lipid A + proton + UDP | cytosol | 2.4.1.- | L089_RS0111090 | -
glucosyltransferase II (LPS core synthesis) | galactosyl-glucosyl-inner core oligosaccharide lipid A + UDPglucose -> glucosyl-galactosyl-glucosyl-inner core oligosaccharide lipid A + proton + UDP | cytosol | 2.4.1.- | - | -
glucosyltransferase III (LPS core synthesis) | glucosyl-galactosyl-glucosyl-inner core oligosaccharide lipid A + UDPglucose -> glucosyl-glucosyl-galactosyl-glucosyl-inner core oligosaccharide lipid A + proton + UDP | cytosol | 2.4.1.- | - | -
heptosyltransferase IV (LPS core synthesis) | ADP-L-glycero-D-manno-heptose + glucosyl-glucosyl-galactosyl-glucosyl-inner core oligosaccharide lipid A -> ADP + core oligosaccharide lipid A + proton | cytosol | 2.4.1.56 | L089_RS0111115 | -
3-deoxy-D-manno-octulosonic acid transferase | CMP-3-deoxy-D-manno-octulosonate + 2,3,23-Tetrakis(beta-hydroxymyristoyl)-D-glucosaminyl-1,6-beta-D-glucosamine 1,4-bisphosphate -> CMP + proton + KDO-lipid IV(A) | cytosol | 2.4.99.12 | - | -
sedoheptulose 7-phosphate isomerase (reversible) | Sedoheptulose 7-phosphate <-> D-Glycero-D-manno-heptose 7-phosphate | cytosol | 5.3.1.- | - | -
D-glycero-D-manno-heptose 7-phosphate kinase | ATP + D-Glycero-D-manno-heptose 7-phosphate -> ADP + D-Glycero-D-manno-heptose 1,7-bisphosphate + proton | cytosol | 2.7.1.167, 2.7.7.70 | - | -
D-glycero-D-manno-heptose 1,7-bisphosphate phosphatase | D-Glycero-D-manno-heptose 1,7-bisphosphate + Water -> D-Glycero-D-manno-heptose 1-phosphate + hydrogenphosphate | cytosol | 3.1.3.82, 3.1.3.83 | L089_RS0107850 | -
D-glycero-D-manno-hepose 1-phosphate adenyltransferase | ATP + D-Glycero-D-manno-heptose 1-phosphate + proton -> ADP-D-glycero-D-manno-heptose + Diphosphate | cytosol | 2.7.1.167, 2.7.7.70 | - | -
ADP-D-glycero-D-manno-heptose epimerase | ADP-D-glycero-D-manno-heptose -> ADP-L-glycero-D-manno-heptose | cytosol | 5.1.3.20 | L089_RS0111135 or WP_000525756.1 | -
dTDP-4-dehydrorhamnose reductase, reversible | dTDP-4-dehydro-6-deoxy-L-mannose(2-) + proton + Nicotinamide adenine dinucleotide phosphate - reduced <-> dTDP-L-rhamnose + Nicotinamide adenine dinucleotide phosphate | cytosol | 1.1.1.133 | L089_RS0102870 or L089_RS0102870 | -
UDP-3-O-acetylglucosamine deacetylase | Water + UDP-3-O-(3-hydroxytetradecanoyl)-N-acetylglucosamine -> Acetate + UDP-3-O-(3-hydroxytetradecanoyl)-D-glucosamine | cytosol | 3.5.1.108 | WP_000595487.1 or L089_RS0108435 | -
UDP-3-O-(3-hydroxymyristoyl)glucosamine acyltransferase | (R)-3-Hydroxytetradecanoyl-[acyl-carrier protein] + UDP-3-O-(3-hydroxytetradecanoyl)-D-glucosamine -> acyl carrier protein + proton + UDP-2,3-bis(3-hydroxytetradecanoyl)glucosamine | cytosol | 2.3.1.191 | L089_RS0107960 | -
Lipid A disaccaride synthase | 2,3-Bis(3-hydroxytetradecanoyl)-beta-D-glucosaminyl 1-phosphate + UDP-2,3-bis(3-hydroxytetradecanoyl)glucosamine -> proton + Lipid A Disaccharide + UDP | cytosol | 2.4.1.182 | WP_000741217.1 or L089_RS0107945 | -
Tetraacyldisaccharide 4kinase | ATP + Lipid A Disaccharide -> ADP + proton + 2,3,23-Tetrakis(beta-hydroxymyristoyl)-D-glucosaminyl-1,6-beta-D-glucosamine 1,4-bisphosphate | cytosol | 2.7.1.130 | L089_RS0118020 or WP_023243866.1 | -
UDP-sugar hydrolase | Water + UDP-2,3-bis(3-hydroxytetradecanoyl)glucosamine -> 2 proton + 2,3-Bis(3-hydroxytetradecanoyl)-beta-D-glucosaminyl 1-phosphate + UMP | cytosol | 3.6.1.45 | L089_RS0113885 | -

Subsystem: Lipopolysaccharide biosynthesis